Lactobacillus kitasatonis DSM 16761 = JCM 1039 (Tjmoutinho/Lactobacillus): Transport
Organism: Lactobacillus kitasatonis DSM 16761 = JCM 1039
92 reactions and 68 genes.
The model file names no subsystems; reactions are grouped by the subsystem or pathway that their identifiers have in BiGG, VMH, KEGG or MetaCyc, so a group may be only a fragment of its pathway.

reaction | equation | compartment | EC | gene rule | PMID
hydrogenase (ubiquinone-8: 2 protons) | 2 H+ [cytosol] + H2 [cytosol] + Ubiquinone-8 [cytosol] => 2 H+ [extracellular] + Ubiquinol-8 [cytosol] | several | 1.18.99.1 | 1423767_._3_._peg_._351 | -
L-methionine R-oxide transport via ABC system | H2O [cytosol] + ATP [cytosol] + L-methionine R-oxide [extracellular] => ADP [cytosol] + Phosphate [cytosol] + H+ [cytosol] + L-methionine R-oxide [cytosol] | several | - | 1423767_._3_._peg_._176 and 1423767_._3_._peg_._178 | -
Lead (Pb+2) ABC transporter | H2O [cytosol] + ATP [cytosol] + Pb [cytosol] => ADP [cytosol] + Phosphate [cytosol] + H+ [cytosol] + Pb [extracellular] | several | - | 1423767_._3_._peg_._1636 or 1423767_._3_._peg_._653 | -
glycine transport in/out via proton symport | Glycine [extracellular] + H+ [extracellular] <=> Glycine [cytosol] + H+ [cytosol] | several | 2.A.3.1.- | 1423767_._3_._peg_._213 or 1423767_._3_._peg_._712 or 1423767_._3_._peg_._713 | -
oligopeptide-transporting ATPase | H2O [cytosol] + ATP [cytosol] + L-alanylglycine [extracellular] => ADP [cytosol] + Phosphate [cytosol] + H+ [cytosol] + L-alanylglycine [cytosol] | several | 3.6.3.23, 3.A.1.5.- | (1423767_._3_._peg_._1013 or 1423767_._3_._peg_._1274) or (1423767_._3_._peg_._1015 or 1423767_._3_._peg_._1276) or (1423767_._3_._peg_._1014 or 1423767_._3_._peg_._1273) or (1423767_._3_._peg_._1018 or 1423767_._3_._peg_._1019 or 1423767_._3_._peg_._1102 or 1423767_._3_._peg_._1186 or 1423767_._3_._peg_._1187 or 1423767_._3_._peg_._1188 or 1423767_._3_._peg_._1277 or 1423767_._3_._peg_._1278 or 1423767_._3_._peg_._1638 or 1423767_._3_._peg_._1639 or 1423767_._3_._peg_._1640 or 1423767_._3_._peg_._1641 or 1423767_._3_._peg_._1985 or 1423767_._3_._peg_._1986 or 1423767_._3_._peg_._440 or 1423767_._3_._peg_._657) | -
Dipeptide transport via ABC system (ala-thr) | H2O [cytosol] + ATP [cytosol] + ala-L-Thr-L [extracellular] => ADP [cytosol] + Phosphate [cytosol] + H+ [cytosol] + ala-L-Thr-L [cytosol] | several | 3.A.1.5.- | (1423767_._3_._peg_._1013 or 1423767_._3_._peg_._1274) or (1423767_._3_._peg_._1015 or 1423767_._3_._peg_._1276) or (1423767_._3_._peg_._1014 or 1423767_._3_._peg_._1273) or (1423767_._3_._peg_._1018 or 1423767_._3_._peg_._1019 or 1423767_._3_._peg_._1102 or 1423767_._3_._peg_._1186 or 1423767_._3_._peg_._1187 or 1423767_._3_._peg_._1188 or 1423767_._3_._peg_._1277 or 1423767_._3_._peg_._1278 or 1423767_._3_._peg_._1638 or 1423767_._3_._peg_._1639 or 1423767_._3_._peg_._1640 or 1423767_._3_._peg_._1641 or 1423767_._3_._peg_._1985 or 1423767_._3_._peg_._1986 or 1423767_._3_._peg_._440 or 1423767_._3_._peg_._657) | -
Dipeptide transport via ABC system (ala-glu) | H2O [cytosol] + ATP [cytosol] + ala-L-glu-L [extracellular] => ADP [cytosol] + Phosphate [cytosol] + H+ [cytosol] + ala-L-glu-L [cytosol] | several | 3.A.1.5.- | (1423767_._3_._peg_._1013 or 1423767_._3_._peg_._1274) or (1423767_._3_._peg_._1015 or 1423767_._3_._peg_._1276) or (1423767_._3_._peg_._1014 or 1423767_._3_._peg_._1273) or (1423767_._3_._peg_._1018 or 1423767_._3_._peg_._1019 or 1423767_._3_._peg_._1102 or 1423767_._3_._peg_._1186 or 1423767_._3_._peg_._1187 or 1423767_._3_._peg_._1188 or 1423767_._3_._peg_._1277 or 1423767_._3_._peg_._1278 or 1423767_._3_._peg_._1638 or 1423767_._3_._peg_._1639 or 1423767_._3_._peg_._1640 or 1423767_._3_._peg_._1641 or 1423767_._3_._peg_._1985 or 1423767_._3_._peg_._1986 or 1423767_._3_._peg_._440 or 1423767_._3_._peg_._657) | -
salicin transport via PEP:Pyr PTS | Phosphoenolpyruvate [cytosol] + Salicin [extracellular] <=> Pyruvate [cytosol] + Salicin-6P [cytosol] | several | - | 1423767_._3_._peg_._1812 and 1423767_._3_._peg_._1812 and 1423767_._3_._peg_._1812 and 1423767_._3_._peg_._415 | -
D-glucosamine transport via PEP:Pyr PTS | Phosphoenolpyruvate [cytosol] + GLUM [extracellular] <=> Pyruvate [cytosol] + D-Glucosamine phosphate [cytosol] | several | - | 1423767_._3_._peg_._415 | -
D-fructose transport via PEP:Pyr PTS | Phosphoenolpyruvate [cytosol] + D-Fructose [extracellular] <=> Pyruvate [cytosol] + D-fructose-1-phosphate [cytosol] | several | - | 1423767_._3_._peg_._415 and 1423767_._3_._peg_._822 and 1423767_._3_._peg_._822 and 1423767_._3_._peg_._822 | -
mannitol transport via PEP:Pyr PTS | Phosphoenolpyruvate [cytosol] + D-Mannitol [extracellular] <=> Pyruvate [cytosol] + D-mannitol-1-phosphate [cytosol] | several | - | 1423767_._3_._peg_._415 | -
maltose transport via PEP:Pyr PTS | Phosphoenolpyruvate [cytosol] + Maltose [extracellular] <=> Pyruvate [cytosol] + maltose-6-phosphate [cytosol] | several | - | 1423767_._3_._peg_._415 | -
sucrose transport via PEP:Pyr PTS | Phosphoenolpyruvate [cytosol] + Sucrose [extracellular] <=> Pyruvate [cytosol] + 6-Phosphosucrose [cytosol] | several | - | 1423767_._3_._peg_._415 and 1423767_._3_._peg_._593 and 1423767_._3_._peg_._593 | -
Galactitol transport via PEP:Pyr PTS | Phosphoenolpyruvate [cytosol] + Dulcose [extracellular] <=> Pyruvate [cytosol] + Galactitol 1-phosphate [cytosol] | several | - | 1423767_._3_._peg_._415 | -
N-Acetyl-D-glucosamine transport via PEP:Pyr PTS | Phosphoenolpyruvate [cytosol] + N-Acetyl-D-glucosamine [extracellular] <=> Pyruvate [cytosol] + N-Acetyl-D-glucosamine 6-phosphate [cytosol] | several | - | 1423767_._3_._peg_._415 | -
arbutin transport via PEP:Pyr PTS | Phosphoenolpyruvate [cytosol] + Ursin [extracellular] <=> Pyruvate [cytosol] + Arbutin-6P [cytosol] | several | - | 1423767_._3_._peg_._1812 and 1423767_._3_._peg_._1812 and 1423767_._3_._peg_._1812 and 1423767_._3_._peg_._415 | -
D-sorbitol transport via PEP:Pyr PTS | Phosphoenolpyruvate [cytosol] + Sorbitol [extracellular] <=> Pyruvate [cytosol] + Sorbitol 6-phosphate [cytosol] | several | - | 1423767_._3_._peg_._415 | -
D-mannose transport via PEP:Pyr PTS | Phosphoenolpyruvate [cytosol] + D-Mannose [extracellular] <=> Pyruvate [cytosol] + D-mannose-6-phosphate [cytosol] | several | - | 1423767_._3_._peg_._209 or ((1423767_._3_._peg_._208 or 1423767_._3_._peg_._30) and 1423767_._3_._peg_._207 and 1423767_._3_._peg_._207 and 1423767_._3_._peg_._415) | -
D-glucose transport via PEP:Pyr PTS | D-Glucose [extracellular] + Phosphoenolpyruvate [cytosol] <=> Pyruvate [cytosol] + D-glucose-6-phosphate [cytosol] | several | - | 1423767_._3_._peg_._415 | -
trehalose transport via PEP:Pyr PTS | Phosphoenolpyruvate [cytosol] + TRHL [extracellular] <=> Pyruvate [cytosol] + Trehalose 6-phosphate [cytosol] | several | - | 1423767_._3_._peg_._1321 and 1423767_._3_._peg_._1321 and 1423767_._3_._peg_._415 | -
cellobiose transport via PEP:Pyr PTS | Phosphoenolpyruvate [cytosol] + CELB [extracellular] <=> Pyruvate [cytosol] + cellobiose 6-phoshate [cytosol] | several | - | (1423767_._3_._peg_._1966 or 1423767_._3_._peg_._1971 or 1423767_._3_._peg_._237 or 1423767_._3_._peg_._391 or 1423767_._3_._peg_._71 or 1423767_._3_._peg_._991) or 1423767_._3_._peg_._1963 | -
Cadmium-translocating P-type ATPase | H2O [cytosol] + ATP [cytosol] + Cd2+ [cytosol] => ADP [cytosol] + Phosphate [cytosol] + H+ [cytosol] + Cd2+ [extracellular] | several | 3.6.3.3, 3.6.3.46, 3.A.3.-.- | 1423767_._3_._peg_._1636 or 1423767_._3_._peg_._653 | -
ATP phosphohydrolase (glycerol-3-phosphate-importing) | H2O [cytosol] + ATP [cytosol] + Glycerol-3-phosphate [extracellular] => ADP [cytosol] + Phosphate [cytosol] + H+ [cytosol] + Glycerol-3-phosphate [cytosol] | several | 3.6.3.20, 7.6.2.j | 1423767_._3_._peg_._1125 or 1423767_._3_._peg_._1127 | -
H2Ot5 | H2O [cytosol] => H2O [extracellular] | several | - | - | -
oligopeptide-transporting ATPase | H2O [cytosol] + ATP [cytosol] + Cys-Gly [extracellular] => ADP [cytosol] + Phosphate [cytosol] + H+ [cytosol] + Cys-Gly [cytosol] | several | 3.6.3.23, 3.A.1.5.- | (1423767_._3_._peg_._1013 or 1423767_._3_._peg_._1274) or (1423767_._3_._peg_._1015 or 1423767_._3_._peg_._1276) or (1423767_._3_._peg_._1014 or 1423767_._3_._peg_._1273) or (1423767_._3_._peg_._1018 or 1423767_._3_._peg_._1019 or 1423767_._3_._peg_._1102 or 1423767_._3_._peg_._1186 or 1423767_._3_._peg_._1187 or 1423767_._3_._peg_._1188 or 1423767_._3_._peg_._1277 or 1423767_._3_._peg_._1278 or 1423767_._3_._peg_._1638 or 1423767_._3_._peg_._1639 or 1423767_._3_._peg_._1640 or 1423767_._3_._peg_._1641 or 1423767_._3_._peg_._1985 or 1423767_._3_._peg_._1986 or 1423767_._3_._peg_._440 or 1423767_._3_._peg_._657) | -
Ammonia transport via diffusion | NH3 [extracellular] <=> NH3 [cytosol] | several | - | 1423767_._3_._peg_._225 | -
oligopeptide-transporting ATPase | H2O [cytosol] + ATP [cytosol] + Gly-Met [extracellular] => ADP [cytosol] + Phosphate [cytosol] + H+ [cytosol] + Gly-Met [cytosol] | several | 3.6.3.23, 3.A.1.5.- | (1423767_._3_._peg_._1013 or 1423767_._3_._peg_._1274) or (1423767_._3_._peg_._1015 or 1423767_._3_._peg_._1276) or (1423767_._3_._peg_._1014 or 1423767_._3_._peg_._1273) or (1423767_._3_._peg_._1018 or 1423767_._3_._peg_._1019 or 1423767_._3_._peg_._1102 or 1423767_._3_._peg_._1186 or 1423767_._3_._peg_._1187 or 1423767_._3_._peg_._1188 or 1423767_._3_._peg_._1277 or 1423767_._3_._peg_._1278 or 1423767_._3_._peg_._1638 or 1423767_._3_._peg_._1639 or 1423767_._3_._peg_._1640 or 1423767_._3_._peg_._1641 or 1423767_._3_._peg_._1985 or 1423767_._3_._peg_._1986 or 1423767_._3_._peg_._440 or 1423767_._3_._peg_._657) | -
phosphate-transporting ATPase | H2O [cytosol] + ATP [cytosol] + Phosphate [extracellular] <=> ADP [cytosol] + 2 Phosphate [cytosol] + H+ [cytosol] | several | 3.6.3.27, 3.A.1.7.-, 7.3.2.1 | (1423767_._3_._peg_._868 or 1423767_._3_._peg_._869) and 1423767_._3_._peg_._870 and 1423767_._3_._peg_._871 and 1423767_._3_._peg_._872 | -
nonpolar-amino-acid-transporting ATPase | H2O [cytosol] + ATP [cytosol] + L-Methionine [extracellular] => ADP [cytosol] + Phosphate [cytosol] + L-Methionine [cytosol] + H+ [cytosol] | several | 3.6.3.22 | 1423767_._3_._peg_._176 and 1423767_._3_._peg_._178 | -
cytochrome oxidase bo3 (ubiquinol-8: 2.5 protons) | 0.5 O2 [cytosol] + 2.5 H+ [cytosol] + Ubiquinol-8 [cytosol] => H2O [cytosol] + 2.5 H+ [extracellular] + Ubiquinone-8 [cytosol] | several | - | 1423767_._3_._peg_._350 and 1423767_._3_._peg_._351 | -
zinc transport via ABC system | H2O [cytosol] + ATP [cytosol] + Zn2+ [extracellular] => ADP [cytosol] + Phosphate [cytosol] + Zn2+ [cytosol] + H+ [cytosol] | several | 3.A.1.15.-, 7.2.2.s | 1423767_._3_._peg_._827 | -
oligopeptide-transporting ATPase | H2O [cytosol] + ATP [cytosol] + ala-L-asp-L [extracellular] => ADP [cytosol] + Phosphate [cytosol] + H+ [cytosol] + ala-L-asp-L [cytosol] | several | 3.6.3.23, 3.A.1.5.- | (1423767_._3_._peg_._1013 or 1423767_._3_._peg_._1274) or (1423767_._3_._peg_._1015 or 1423767_._3_._peg_._1276) or (1423767_._3_._peg_._1014 or 1423767_._3_._peg_._1273) or (1423767_._3_._peg_._1018 or 1423767_._3_._peg_._1019 or 1423767_._3_._peg_._1102 or 1423767_._3_._peg_._1186 or 1423767_._3_._peg_._1187 or 1423767_._3_._peg_._1188 or 1423767_._3_._peg_._1277 or 1423767_._3_._peg_._1278 or 1423767_._3_._peg_._1638 or 1423767_._3_._peg_._1639 or 1423767_._3_._peg_._1640 or 1423767_._3_._peg_._1641 or 1423767_._3_._peg_._1985 or 1423767_._3_._peg_._1986 or 1423767_._3_._peg_._440 or 1423767_._3_._peg_._657) | -
Gly-Phe ABC transporters | H2O [cytosol] + ATP [cytosol] + Gly-Phe [extracellular] => ADP [cytosol] + Phosphate [cytosol] + H+ [cytosol] + Gly-Phe [cytosol] | several | 3.A.1.5.- | (1423767_._3_._peg_._1013 or 1423767_._3_._peg_._1274) or (1423767_._3_._peg_._1015 or 1423767_._3_._peg_._1276) or (1423767_._3_._peg_._1014 or 1423767_._3_._peg_._1273) or (1423767_._3_._peg_._1018 or 1423767_._3_._peg_._1019 or 1423767_._3_._peg_._1102 or 1423767_._3_._peg_._1186 or 1423767_._3_._peg_._1187 or 1423767_._3_._peg_._1188 or 1423767_._3_._peg_._1277 or 1423767_._3_._peg_._1278 or 1423767_._3_._peg_._1638 or 1423767_._3_._peg_._1639 or 1423767_._3_._peg_._1640 or 1423767_._3_._peg_._1641 or 1423767_._3_._peg_._1985 or 1423767_._3_._peg_._1986 or 1423767_._3_._peg_._440 or 1423767_._3_._peg_._657) | -
D-serine transport via proton symport | H+ [extracellular] + D-Serine [extracellular] <=> H+ [cytosol] + D-Serine [cytosol] | several | 2.A.3.1.- | 1423767_._3_._peg_._213 or 1423767_._3_._peg_._712 or 1423767_._3_._peg_._713 | -
SERt2 | L-Serine [extracellular] + H+ [extracellular] <=> L-Serine [cytosol] + H+ [cytosol] | several | 2.A.42.-.- | 1423767_._3_._peg_._213 or 1423767_._3_._peg_._712 or 1423767_._3_._peg_._713 | -
D-methionine transport via ABC system | H2O [cytosol] + ATP [cytosol] + D-Methionine [extracellular] => ADP [cytosol] + Phosphate [cytosol] + H+ [cytosol] + D-Methionine [cytosol] | several | 7.4.2.j | 1423767_._3_._peg_._176 and 1423767_._3_._peg_._178 | -
Gly-Cys ABC transporters | H2O [cytosol] + ATP [cytosol] + Gly-Cys [extracellular] => ADP [cytosol] + Phosphate [cytosol] + H+ [cytosol] + Gly-Cys [cytosol] | several | 3.A.1.5.- | (1423767_._3_._peg_._1013 or 1423767_._3_._peg_._1274) or (1423767_._3_._peg_._1015 or 1423767_._3_._peg_._1276) or (1423767_._3_._peg_._1014 or 1423767_._3_._peg_._1273) or (1423767_._3_._peg_._1018 or 1423767_._3_._peg_._1019 or 1423767_._3_._peg_._1102 or 1423767_._3_._peg_._1186 or 1423767_._3_._peg_._1187 or 1423767_._3_._peg_._1188 or 1423767_._3_._peg_._1277 or 1423767_._3_._peg_._1278 or 1423767_._3_._peg_._1638 or 1423767_._3_._peg_._1639 or 1423767_._3_._peg_._1640 or 1423767_._3_._peg_._1641 or 1423767_._3_._peg_._1985 or 1423767_._3_._peg_._1986 or 1423767_._3_._peg_._440 or 1423767_._3_._peg_._657) | -
Xanthine ion-coupled transport | H+ [extracellular] + XAN [extracellular] <=> H+ [cytosol] + XAN [cytosol] | several | 2.A.40.-.- | 1423767_._3_._peg_._979 | -
oligopeptide-transporting ATPase | H2O [cytosol] + ATP [cytosol] + Gly-Gln [extracellular] => ADP [cytosol] + Phosphate [cytosol] + H+ [cytosol] + Gly-Gln [cytosol] | several | 3.6.3.23, 3.A.1.5.- | (1423767_._3_._peg_._1013 or 1423767_._3_._peg_._1274) or (1423767_._3_._peg_._1015 or 1423767_._3_._peg_._1276) or (1423767_._3_._peg_._1014 or 1423767_._3_._peg_._1273) or (1423767_._3_._peg_._1018 or 1423767_._3_._peg_._1019 or 1423767_._3_._peg_._1102 or 1423767_._3_._peg_._1186 or 1423767_._3_._peg_._1187 or 1423767_._3_._peg_._1188 or 1423767_._3_._peg_._1277 or 1423767_._3_._peg_._1278 or 1423767_._3_._peg_._1638 or 1423767_._3_._peg_._1639 or 1423767_._3_._peg_._1640 or 1423767_._3_._peg_._1641 or 1423767_._3_._peg_._1985 or 1423767_._3_._peg_._1986 or 1423767_._3_._peg_._440 or 1423767_._3_._peg_._657) | -
riboflavin transport in via proton symport | H+ [extracellular] + Riboflavin [extracellular] <=> H+ [cytosol] + Riboflavin [cytosol] | several | - | 1423767_._3_._peg_._99 | -
D-alanine transport via proton symport | H+ [extracellular] + D-Alanine [extracellular] <=> H+ [cytosol] + D-Alanine [cytosol] | several | 2.A.3.1.- | (1423767_._3_._peg_._213 or 1423767_._3_._peg_._712 or 1423767_._3_._peg_._713) or (1423767_._3_._peg_._213 or 1423767_._3_._peg_._712 or 1423767_._3_._peg_._713) | -
Gly-Try ABC transporters | H2O [cytosol] + ATP [cytosol] + Gly-Tyr [extracellular] => ADP [cytosol] + Phosphate [cytosol] + H+ [cytosol] + Gly-Tyr [cytosol] | several | 3.A.1.5.- | (1423767_._3_._peg_._1013 or 1423767_._3_._peg_._1274) or (1423767_._3_._peg_._1015 or 1423767_._3_._peg_._1276) or (1423767_._3_._peg_._1014 or 1423767_._3_._peg_._1273) or (1423767_._3_._peg_._1018 or 1423767_._3_._peg_._1019 or 1423767_._3_._peg_._1102 or 1423767_._3_._peg_._1186 or 1423767_._3_._peg_._1187 or 1423767_._3_._peg_._1188 or 1423767_._3_._peg_._1277 or 1423767_._3_._peg_._1278 or 1423767_._3_._peg_._1638 or 1423767_._3_._peg_._1639 or 1423767_._3_._peg_._1640 or 1423767_._3_._peg_._1641 or 1423767_._3_._peg_._1985 or 1423767_._3_._peg_._1986 or 1423767_._3_._peg_._440 or 1423767_._3_._peg_._657) | -
ATP phosphohydrolase (ferric-ion-transporting) | H2O [cytosol] + ATP [cytosol] + fe3 [extracellular] => ADP [cytosol] + Phosphate [cytosol] + H+ [cytosol] + fe3 [cytosol] | several | 3.6.3.30, 7.2.2.e | - | -
Proton sodium antiport | H+ [cytosol] + Na+ [extracellular] <=> H+ [extracellular] + Na+ [cytosol] | several | - | 1423767_._3_._peg_._687 or 1423767_._3_._peg_._687 | -
cobalt transport in/out via permease (no H+) | Co2+ [cytosol] <=> Co2+ [extracellular] | several | - | 1423767_._3_._peg_._1136 | -
L-methionine S-oxide transport via ABC system | H2O [cytosol] + ATP [cytosol] + L-Methionine S-oxide [extracellular] => ADP [cytosol] + Phosphate [cytosol] + H+ [cytosol] + L-Methionine S-oxide [cytosol] | several | - | 1423767_._3_._peg_._176 and 1423767_._3_._peg_._178 | -
Mercury (Hg+2) ABC transporter | H2O [cytosol] + ATP [cytosol] + Hg2+ [cytosol] => ADP [cytosol] + Phosphate [cytosol] + H+ [cytosol] + Hg2+ [extracellular] | several | - | 1423767_._3_._peg_._1636 or 1423767_._3_._peg_._653 | -
oligopeptide-transporting ATPase | H2O [cytosol] + ATP [cytosol] + Ala-Leu [extracellular] => ADP [cytosol] + Phosphate [cytosol] + H+ [cytosol] + Ala-Leu [cytosol] | several | 3.6.3.23, 3.A.1.5.- | (1423767_._3_._peg_._1013 or 1423767_._3_._peg_._1274) or (1423767_._3_._peg_._1015 or 1423767_._3_._peg_._1276) or (1423767_._3_._peg_._1014 or 1423767_._3_._peg_._1273) or (1423767_._3_._peg_._1018 or 1423767_._3_._peg_._1019 or 1423767_._3_._peg_._1102 or 1423767_._3_._peg_._1186 or 1423767_._3_._peg_._1187 or 1423767_._3_._peg_._1188 or 1423767_._3_._peg_._1277 or 1423767_._3_._peg_._1278 or 1423767_._3_._peg_._1638 or 1423767_._3_._peg_._1639 or 1423767_._3_._peg_._1640 or 1423767_._3_._peg_._1641 or 1423767_._3_._peg_._1985 or 1423767_._3_._peg_._1986 or 1423767_._3_._peg_._440 or 1423767_._3_._peg_._657) | -
oligopeptide-transporting ATPase | H2O [cytosol] + ATP [cytosol] + gly-asp-L [extracellular] => ADP [cytosol] + Phosphate [cytosol] + H+ [cytosol] + gly-asp-L [cytosol] | several | 3.6.3.23 | (1423767_._3_._peg_._1013 or 1423767_._3_._peg_._1274) or (1423767_._3_._peg_._1015 or 1423767_._3_._peg_._1276) or (1423767_._3_._peg_._1014 or 1423767_._3_._peg_._1273) or (1423767_._3_._peg_._1018 or 1423767_._3_._peg_._1019 or 1423767_._3_._peg_._1102 or 1423767_._3_._peg_._1186 or 1423767_._3_._peg_._1187 or 1423767_._3_._peg_._1188 or 1423767_._3_._peg_._1277 or 1423767_._3_._peg_._1278 or 1423767_._3_._peg_._1638 or 1423767_._3_._peg_._1639 or 1423767_._3_._peg_._1640 or 1423767_._3_._peg_._1641 or 1423767_._3_._peg_._1985 or 1423767_._3_._peg_._1986 or 1423767_._3_._peg_._440 or 1423767_._3_._peg_._657) | -
cytochrome oxidase bd (menaquinol-8: 2 protons) | 0.5 O2 [cytosol] + 2 H+ [cytosol] + Menaquinol 8 [cytosol] => H2O [cytosol] + 2 H+ [extracellular] + Menaquinone 8 [cytosol] | several | - | 1423767_._3_._peg_._351 or 1423767_._3_._peg_._350 | -
Hypoxanthine ion-coupled transport | H+ [extracellular] + HYXN [extracellular] <=> H+ [cytosol] + HYXN [cytosol] | several | - | 1423767_._3_._peg_._660 or 1423767_._3_._peg_._667 | -
Dipeptide transport via ABC system (gly-pro-L) | H2O [cytosol] + ATP [cytosol] + gly-pro-L [extracellular] => ADP [cytosol] + Phosphate [cytosol] + H+ [cytosol] + gly-pro-L [cytosol] | several | 3.A.1.5.- | (1423767_._3_._peg_._1013 or 1423767_._3_._peg_._1274) or (1423767_._3_._peg_._1015 or 1423767_._3_._peg_._1276) or (1423767_._3_._peg_._1014 or 1423767_._3_._peg_._1273) or (1423767_._3_._peg_._1018 or 1423767_._3_._peg_._1019 or 1423767_._3_._peg_._1102 or 1423767_._3_._peg_._1186 or 1423767_._3_._peg_._1187 or 1423767_._3_._peg_._1188 or 1423767_._3_._peg_._1277 or 1423767_._3_._peg_._1278 or 1423767_._3_._peg_._1638 or 1423767_._3_._peg_._1639 or 1423767_._3_._peg_._1640 or 1423767_._3_._peg_._1641 or 1423767_._3_._peg_._1985 or 1423767_._3_._peg_._1986 or 1423767_._3_._peg_._440 or 1423767_._3_._peg_._657) | -
Gly-Leu ABC transporters | H2O [cytosol] + ATP [cytosol] + Gly-Leu [extracellular] => ADP [cytosol] + Phosphate [cytosol] + H+ [cytosol] + Gly-Leu [cytosol] | several | 3.A.1.5.- | (1423767_._3_._peg_._1013 or 1423767_._3_._peg_._1274) or (1423767_._3_._peg_._1015 or 1423767_._3_._peg_._1276) or (1423767_._3_._peg_._1014 or 1423767_._3_._peg_._1273) or (1423767_._3_._peg_._1018 or 1423767_._3_._peg_._1019 or 1423767_._3_._peg_._1102 or 1423767_._3_._peg_._1186 or 1423767_._3_._peg_._1187 or 1423767_._3_._peg_._1188 or 1423767_._3_._peg_._1277 or 1423767_._3_._peg_._1278 or 1423767_._3_._peg_._1638 or 1423767_._3_._peg_._1639 or 1423767_._3_._peg_._1640 or 1423767_._3_._peg_._1641 or 1423767_._3_._peg_._1985 or 1423767_._3_._peg_._1986 or 1423767_._3_._peg_._440 or 1423767_._3_._peg_._657) | -
O2 transport via diffusion | O2 [extracellular] <=> O2 [cytosol] | several | - | - | -
Dipeptide transport via ABC system (gly-glu) | H2O [cytosol] + ATP [cytosol] + gly-glu-L [extracellular] => ADP [cytosol] + Phosphate [cytosol] + H+ [cytosol] + gly-glu-L [cytosol] | several | - | (1423767_._3_._peg_._1013 or 1423767_._3_._peg_._1274) or (1423767_._3_._peg_._1015 or 1423767_._3_._peg_._1276) or (1423767_._3_._peg_._1014 or 1423767_._3_._peg_._1273) or (1423767_._3_._peg_._1018 or 1423767_._3_._peg_._1019 or 1423767_._3_._peg_._1102 or 1423767_._3_._peg_._1186 or 1423767_._3_._peg_._1187 or 1423767_._3_._peg_._1188 or 1423767_._3_._peg_._1277 or 1423767_._3_._peg_._1278 or 1423767_._3_._peg_._1638 or 1423767_._3_._peg_._1639 or 1423767_._3_._peg_._1640 or 1423767_._3_._peg_._1641 or 1423767_._3_._peg_._1985 or 1423767_._3_._peg_._1986 or 1423767_._3_._peg_._440 or 1423767_._3_._peg_._657) | -
oligopeptide-transporting ATPase | H2O [cytosol] + ATP [cytosol] + Ala-Gln [extracellular] => ADP [cytosol] + Phosphate [cytosol] + H+ [cytosol] + Ala-Gln [cytosol] | several | 3.6.3.23, 3.A.1.5.- | (1423767_._3_._peg_._1013 or 1423767_._3_._peg_._1274) or (1423767_._3_._peg_._1015 or 1423767_._3_._peg_._1276) or (1423767_._3_._peg_._1014 or 1423767_._3_._peg_._1273) or (1423767_._3_._peg_._1018 or 1423767_._3_._peg_._1019 or 1423767_._3_._peg_._1102 or 1423767_._3_._peg_._1186 or 1423767_._3_._peg_._1187 or 1423767_._3_._peg_._1188 or 1423767_._3_._peg_._1277 or 1423767_._3_._peg_._1278 or 1423767_._3_._peg_._1638 or 1423767_._3_._peg_._1639 or 1423767_._3_._peg_._1640 or 1423767_._3_._peg_._1641 or 1423767_._3_._peg_._1985 or 1423767_._3_._peg_._1986 or 1423767_._3_._peg_._440 or 1423767_._3_._peg_._657) | -
Uracil permease | H+ [extracellular] + Uracil [extracellular] <=> H+ [cytosol] + Uracil [cytosol] | several | 2.A.40.-.- | 1423767_._3_._peg_._27 | -
ATP phosphohydrolase (polar-amino-acid-importing) | H2O [cytosol] + ATP [cytosol] + L-Glutamine [extracellular] => ADP [cytosol] + Phosphate [cytosol] + L-Glutamine [cytosol] + H+ [cytosol] | several | 3.6.3.21, 7.4.2.1 | 1423767_._3_._peg_._357 | -
Dipeptide transport via ABC system (met-ala) | H2O [cytosol] + ATP [cytosol] + met-L-ala-L [extracellular] => ADP [cytosol] + Phosphate [cytosol] + H+ [cytosol] + met-L-ala-L [cytosol] | several | 3.A.1.5.- | (1423767_._3_._peg_._1013 or 1423767_._3_._peg_._1274) or (1423767_._3_._peg_._1015 or 1423767_._3_._peg_._1276) or (1423767_._3_._peg_._1014 or 1423767_._3_._peg_._1273) or (1423767_._3_._peg_._1018 or 1423767_._3_._peg_._1019 or 1423767_._3_._peg_._1102 or 1423767_._3_._peg_._1186 or 1423767_._3_._peg_._1187 or 1423767_._3_._peg_._1188 or 1423767_._3_._peg_._1277 or 1423767_._3_._peg_._1278 or 1423767_._3_._peg_._1638 or 1423767_._3_._peg_._1639 or 1423767_._3_._peg_._1640 or 1423767_._3_._peg_._1641 or 1423767_._3_._peg_._1985 or 1423767_._3_._peg_._1986 or 1423767_._3_._peg_._440 or 1423767_._3_._peg_._657) | -
Dipeptide transport via ABC system (gly-asn) | H2O [cytosol] + ATP [cytosol] + gly-asn-L [extracellular] => ADP [cytosol] + Phosphate [cytosol] + H+ [cytosol] + gly-asn-L [cytosol] | several | 3.A.1.5.- | (1423767_._3_._peg_._1013 or 1423767_._3_._peg_._1274) or (1423767_._3_._peg_._1015 or 1423767_._3_._peg_._1276) or (1423767_._3_._peg_._1014 or 1423767_._3_._peg_._1273) or (1423767_._3_._peg_._1018 or 1423767_._3_._peg_._1019 or 1423767_._3_._peg_._1102 or 1423767_._3_._peg_._1186 or 1423767_._3_._peg_._1187 or 1423767_._3_._peg_._1188 or 1423767_._3_._peg_._1277 or 1423767_._3_._peg_._1278 or 1423767_._3_._peg_._1638 or 1423767_._3_._peg_._1639 or 1423767_._3_._peg_._1640 or 1423767_._3_._peg_._1641 or 1423767_._3_._peg_._1985 or 1423767_._3_._peg_._1986 or 1423767_._3_._peg_._440 or 1423767_._3_._peg_._657) | -
Potassium uptake | K+ [extracellular] <=> K+ [cytosol] | several | 1.A.1.-.- | 1423767_._3_._peg_._557 | -
oligopeptide-transporting ATPase | H2O [cytosol] + ATP [cytosol] + Ala-His [extracellular] => ADP [cytosol] + Phosphate [cytosol] + H+ [cytosol] + Ala-His [cytosol] | several | 3.6.3.23, 3.A.1.5.- | (1423767_._3_._peg_._1013 or 1423767_._3_._peg_._1274) or (1423767_._3_._peg_._1015 or 1423767_._3_._peg_._1276) or (1423767_._3_._peg_._1014 or 1423767_._3_._peg_._1273) or (1423767_._3_._peg_._1018 or 1423767_._3_._peg_._1019 or 1423767_._3_._peg_._1102 or 1423767_._3_._peg_._1186 or 1423767_._3_._peg_._1187 or 1423767_._3_._peg_._1188 or 1423767_._3_._peg_._1277 or 1423767_._3_._peg_._1278 or 1423767_._3_._peg_._1638 or 1423767_._3_._peg_._1639 or 1423767_._3_._peg_._1640 or 1423767_._3_._peg_._1641 or 1423767_._3_._peg_._1985 or 1423767_._3_._peg_._1986 or 1423767_._3_._peg_._440 or 1423767_._3_._peg_._657) | -
thiamine transport via ABC system | H2O [cytosol] + ATP [cytosol] + Thiamin [extracellular] => ADP [cytosol] + Phosphate [cytosol] + H+ [cytosol] + Thiamin [cytosol] | several | 7.6.2.p | 1423767_._3_._peg_._1604 and 1423767_._3_._peg_._1605 | -
CO2 transporter via diffusion | CO2 [extracellular] <=> CO2 [cytosol] | several | - | - | -
L-valine transport in via proton symport | H+ [extracellular] + L-Valine [extracellular] => H+ [cytosol] + L-Valine [cytosol] | several | - | - | -
folate transport via proton simport | H+ [extracellular] + Folate [extracellular] => H+ [cytosol] + Folate [cytosol] | several | - | - | -
ADNt2r | H+ [extracellular] + Adenosine [extracellular] => H+ [cytosol] + Adenosine [cytosol] | several | - | - | -
Heme transport via ABC system | H2O [cytosol] + ATP [cytosol] + Heme [extracellular] => ADP [cytosol] + Phosphate [cytosol] + Heme [cytosol] + H+ [cytosol] | several | - | - | -
M-diaminopimelic acid ABC transport | H2O [cytosol] + ATP [cytosol] + meso-2,6-Diaminopimelate [extracellular] => ADP [cytosol] + Phosphate [cytosol] + H+ [cytosol] + meso-2,6-Diaminopimelate [cytosol] | several | 7.4.2.- | - | -
Cobinamide transport via ABC system | H2O [cytosol] + ATP [cytosol] + Cobinamide [extracellular] => ADP [cytosol] + Phosphate [cytosol] + H+ [cytosol] + Cobinamide [cytosol] | several | 7.6.2.g | - | -
L-tryptophan transport in via proton symport | L-Tryptophan [extracellular] + H+ [extracellular] => L-Tryptophan [cytosol] + H+ [cytosol] | several | 2.A.3.1.- | - | -
Transport of thymidine, extracellular | H+ [extracellular] + Thymidine [extracellular] => H+ [cytosol] + Thymidine [cytosol] | several | - | - | -
spermidine transport via ABC system | H2O [cytosol] + ATP [cytosol] + Spermidine [extracellular] => ADP [cytosol] + Phosphate [cytosol] + H+ [cytosol] + Spermidine [cytosol] | several | 3.6.3.31 | - | -
CoA transporter | CoA [extracellular] => CoA [cytosol] | several | - | - | -
Menaquinone transport | Menaquinone 7 [extracellular] => Menaquinone 7 [cytosol] | several | - | - | -
manganese transport in via proton symport | Mn2+ [extracellular] + H+ [extracellular] => Mn2+ [cytosol] + H+ [cytosol] | several | 2.A.55.-.- | - | -
calcium transport in/out via proton antiporter | Ca2+ [extracellular] + H+ [cytosol] => Ca2+ [cytosol] + H+ [extracellular] | several | 2.A.19.-.- | - | -
Transport of putrescine, extracellular | H+ [extracellular] + Putrescine [extracellular] => H+ [cytosol] + Putrescine [cytosol] | several | - | - | -
L-lysine reversible transport via proton symport | L-Lysine [extracellular] + H+ [extracellular] => L-Lysine [cytosol] + H+ [cytosol] | several | - | - | -
sulfate transport in via proton symport | Sulfate [extracellular] + H+ [extracellular] => Sulfate [cytosol] + H+ [cytosol] | several | 2.A.53.-.- | - | -
Octadecanoate transport via proton symport | H+ [extracellular] + ocdca [extracellular] => H+ [cytosol] + ocdca [cytosol] | several | - | - | -
Guanosine ion-coupled transport | H+ [extracellular] + Guanosine [extracellular] => H+ [cytosol] + Guanosine [cytosol] | several | - | - | -
chlorideion transport out via diffusion | Cl- [extracellular] => Cl- [cytosol] | several | - | - | -
NADP transporter | NADP [extracellular] => NADP [cytosol] | several | - | - | -
Branched chain amino acid:H+ symporter (Isoleucine) | H+ [extracellular] + L-Isoleucine [extracellular] => H+ [cytosol] + L-Isoleucine [cytosol] | several | - | - | -
Dephospho-CoA transporter | 2 H+ [extracellular] + Dephospho-CoA [extracellular] => 2 H+ [cytosol] + Dephospho-CoA [cytosol] | several | - | - | -
Copper transport via ABC system | H2O [cytosol] + ATP [cytosol] + Cu2+ [extracellular] => ADP [cytosol] + Phosphate [cytosol] + Cu2+ [cytosol] + H+ [cytosol] | several | - | 1423767_._3_._peg_._1636 or 1423767_._3_._peg_._653 | -
Copper-transporting ATPase | H2O [cytosol] + ATP [cytosol] + Cu2+ [cytosol] => ADP [cytosol] + Phosphate [cytosol] + Cu2+ [extracellular] + H+ [cytosol] | several | 3.6.3.-, 3.6.3.4, 3.A.3.-.- | 1423767_._3_._peg_._1636 or 1423767_._3_._peg_._653 | -
arginine/ornithine antiporter | L-Arginine [extracellular] + Ornithine [cytosol] <=> L-Arginine [cytosol] + Ornithine [extracellular] | several | - | 1423767_._3_._peg_._1347 | -
ornithine transport via diffusion (extracellular to periplasm) | Ornithine [extracellular] => Ornithine [cytosol] | several | - | - | -
Mg2+-importing ATPase | H2O [cytosol] + ATP [cytosol] + Mg [extracellular] => ADP [cytosol] + Phosphate [cytosol] + H+ [cytosol] + Mg [cytosol] | several | 3.6.3.2, 7.2.2.m | - | -
magnesium transport in/out via permease (no H+) | Mg [cytosol] <=> Mg [extracellular] | several | 1.A.35.-.- | 1423767_._3_._peg_._1136 | -

Genes: 1423767_._3_._peg_._351, 1423767_._3_._peg_._176, 1423767_._3_._peg_._178, 1423767_._3_._peg_._1636, 1423767_._3_._peg_._653, 1423767_._3_._peg_._213, 1423767_._3_._peg_._712, 1423767_._3_._peg_._713, 1423767_._3_._peg_._1013, 1423767_._3_._peg_._1274, 1423767_._3_._peg_._1015, 1423767_._3_._peg_._1276, 1423767_._3_._peg_._1014, 1423767_._3_._peg_._1273, 1423767_._3_._peg_._1018, 1423767_._3_._peg_._1019, 1423767_._3_._peg_._1102, 1423767_._3_._peg_._1186, 1423767_._3_._peg_._1187, 1423767_._3_._peg_._1188, 1423767_._3_._peg_._1277, 1423767_._3_._peg_._1278, 1423767_._3_._peg_._1638, 1423767_._3_._peg_._1639, 1423767_._3_._peg_._1640, 1423767_._3_._peg_._1641, 1423767_._3_._peg_._1985, 1423767_._3_._peg_._1986, 1423767_._3_._peg_._440, 1423767_._3_._peg_._657, 1423767_._3_._peg_._1812, 1423767_._3_._peg_._415, 1423767_._3_._peg_._822, 1423767_._3_._peg_._1125, 1423767_._3_._peg_._1127, 1423767_._3_._peg_._225, 1423767_._3_._peg_._1347, 1423767_._3_._peg_._868, 1423767_._3_._peg_._869, 1423767_._3_._peg_._870, 1423767_._3_._peg_._871, 1423767_._3_._peg_._872, 1423767_._3_._peg_._350, 1423767_._3_._peg_._827, 1423767_._3_._peg_._593, 1423767_._3_._peg_._979, 1423767_._3_._peg_._99, 1423767_._3_._peg_._209, 1423767_._3_._peg_._208, 1423767_._3_._peg_._30, 1423767_._3_._peg_._207, 1423767_._3_._peg_._687, 1423767_._3_._peg_._1136, 1423767_._3_._peg_._1321, 1423767_._3_._peg_._660, 1423767_._3_._peg_._667, 1423767_._3_._peg_._27, 1423767_._3_._peg_._357, 1423767_._3_._peg_._557, 1423767_._3_._peg_._1604, 1423767_._3_._peg_._1605, 1423767_._3_._peg_._1966, 1423767_._3_._peg_._1971, 1423767_._3_._peg_._237, 1423767_._3_._peg_._391, 1423767_._3_._peg_._71, 1423767_._3_._peg_._991, 1423767_._3_._peg_._1963